soybeangeorge (diCenzo-Lab/011_2023_Soybean_FBA): L-alanine biosynthesis I
Organism: an organism or community that the file does not name
3 reactions and 2 genes.
The model file names no subsystems; reactions are grouped by the subsystem or pathway that their identifiers have in BiGG, VMH, KEGG or MetaCyc, so a group may be only a fragment of its pathway.

- 2-oxoglutarate + VAL c <=> L-glutamate + 3-methyl-2-oxobutanoate in the cytosol. Valine transaminase, encoded by GN7V-55135 or GN7V-61045.
- 2-oxoglutarate + VAL m <=> 3-methyl-2-oxobutanoate + L-glutamate in the mitochondrion. Valine transaminase, encoded by GN7V-55135 or GN7V-61045.
- 2-oxoglutarate + VAL p <=> 3-methyl-2-oxobutanoate + L-glutamate in the plastid. Valine transaminase, encoded by GN7V-55135 or GN7V-61045.